One subsystem of L_lactis_3A (DriesClose/Validation-PaRMMoSaHN), a genome-scale metabolic model of an organism or community that the file does not name: 35 reactions and 6 genes.

1. NAD+ phosphohydrolase, EC 3.6.1.23, 3.6.1.9, 3.6.1.19
   H2O + NAD -> 2 H+ + AMP + Nicotinamide ribonucleotide  (cytosol)
   Genes: EABAIN_01070

2. ATP:2'-deoxy-5-hydroxymethylcytidine-5'-diphosphate phosphotransferase, EC 2.7.4.6
   ATP + 2'-Deoxy-5-hydroxymethylcytidine-5'-diphosphate <-> ADP + 2'-Deoxy-5-hydroxymethylcytidine-5'-triphosphate  (cytosol)
   Genes: EABAIN_11480

3. ATP:UDP phosphotransferase, EC 2.7.4.6
   ATP + UDP <-> ADP + UTP  (cytosol)
   Genes: EABAIN_11480

4. Uridine triphosphate pyrophosphohydrolase, EC 3.6.1.23, 3.6.1.9, 3.6.1.19
   H2O + UTP -> PPi + 2 H+ + UMP  (cytosol)
   Genes: EABAIN_01070

5. Anaerobic Uridine desoxribonucleotide-triphosphate reductase, EC 1.1.98.6
   H+ + UTP + Formate -> H2O + CO2 + dUTP  (cytosol)
   Genes: EABAIN_01565

6. dUTP nucleotidohydrolase, EC 3.6.1.23, 3.6.1.9, 3.6.1.19
   H2O + dUTP -> PPi + 2 H+ + dUMP  (cytosol)
   Genes: EABAIN_01070

7. ATP:dUMP phosphotransferase, EC 2.7.4.12, 2.7.4.13, 2.7.4.9
   H+ + ATP + dUMP <-> ADP + dUDP  (cytosol)
   Genes: EABAIN_02195

8. ATP:dUDP phosphotransferase, EC 2.7.4.6
   ATP + dUDP <-> ADP + dUTP  (cytosol)
   Genes: EABAIN_11480

9. 5,10-Methylenetetrahydrofolate:dUMP C-methyltransferase, EC 2.1.1.45
   5-10-Methylenetetrahydrofolate + dUMP -> Dihydrofolate + dTMP  (cytosol)
   Genes: EABAIN_07955

10. ATP:dTMP phosphotransferase, EC 2.7.4.12, 2.7.4.13, 2.7.4.9
   H+ + ATP + dTMP <-> ADP + dTDP  (cytosol)
   Genes: EABAIN_02195 or EABAIN_10615

11. ATP:dTDP phosphotransferase, EC 2.7.4.6
   ATP + dTDP <-> ADP + TTP  (cytosol)
   Genes: EABAIN_11480

12. TMDSf, EC 2.1.1.45
   5-10-Methylenetetrahydrofolate + dUMP + FMNH2 <-> H+ + FMN + Tetrahydrofolate + dTMP  (cytosol)
   Genes: EABAIN_07955

13. FAD nucleotidohydrolase, EC 3.6.1.23, 3.6.1.9, 3.6.1.19
   H2O + FAD -> 2 H+ + AMP + FMN  (cytosol)
   Genes: EABAIN_01070

14. UDP-glucose glucophosphohydrolase, EC 3.6.1.23, 3.6.1.9, 3.6.1.19
   H2O + UDP-glucose -> 2 H+ + UMP + Glucose-1-phosphate  (cytosol)
   Genes: EABAIN_01070

15. ATP:GDP phosphotransferase, EC 2.7.4.6
   ATP + GDP <-> ADP + GTP  (cytosol)
   Genes: EABAIN_11480

16. ATP:nucleoside-diphosphate phosphotransferase, EC 2.7.4.6
   ATP + NDP <-> ADP + NTP  (cytosol)
   Genes: EABAIN_11480

17. GTP diphosphohydrolase (diphosphate-forming), EC 3.6.1.23, 3.6.1.9, 3.6.1.19
   H2O + GTP -> PPi + 2 H+ + GMP  (cytosol)
   Genes: EABAIN_01070

18. 3'-phosphoadenylyl-sulfate sulfohydrolase, EC 3.6.1.23, 3.6.1.9, 3.6.1.19
   H2O + 3-phosphoadenylylsulfate -> 2 H+ + Adenosine 3-5-bisphosphate + Sulfate  (cytosol)
   Genes: EABAIN_01070

19. ATP:CDP phosphotransferase, EC 2.7.4.6
   ATP + CDP <-> ADP + CTP  (cytosol)
   Genes: EABAIN_11480

20. Anaerobic Cytosine desoxribonucleotide-triphosphate reductase, EC 1.1.98.6
   H+ + Formate + CTP -> H2O + CO2 + dCTP  (cytosol)
   Genes: EABAIN_01565

21. ATP:dCDP phosphotransferase, EC 2.7.4.6
   ATP + dCDP <-> ADP + dCTP  (cytosol)
   Genes: EABAIN_11480

22. ATP:IDP phosphotransferase, EC 2.7.4.6
   ATP + IDP <-> ADP + ITP  (cytosol)
   Genes: EABAIN_11480

23. Inosine 5'-triphosphate pyrophosphohydrolase, EC 3.6.1.23, 3.6.1.9, 3.6.1.19
   H2O + ITP -> PPi + 2 H+ + IMP  (cytosol)
   Genes: EABAIN_01070

24. ATP:dADP phosphotransferase, EC 2.7.4.6
   ATP + dADP <-> ADP + dATP  (cytosol)
   Genes: EABAIN_11480

25. ATP:dGDP phosphotransferase, EC 2.7.4.6
   ATP + dGDP <-> ADP + dGTP  (cytosol)
   Genes: EABAIN_11480

26. 2'-Deoxyguanosine 5'-triphosphate diphosphohydrolase, EC 3.6.1.23, 3.6.1.9, 3.6.1.19
   H2O + dGTP -> PPi + 2 H+ + dGMP  (cytosol)
   Genes: EABAIN_01070

27. XTP pyrophosphohydrolase, EC 3.6.1.23, 3.6.1.9, 3.6.1.19
   H2O + XTP -> PPi + 2 H+ + XMP  (cytosol)
   Genes: EABAIN_01070

28. Deamino-NAD+ nucleotidohydrolase, EC 3.6.1.23, 3.6.1.9, 3.6.1.19
   H2O + Deamido-NAD -> 2 H+ + AMP + Nicotinate ribonucleotide  (cytosol)
   Genes: EABAIN_01070

29. Dephospho-CoA nucleotidohydrolase, EC 3.6.1.23, 3.6.1.9, 3.6.1.19
   H2O + Dephospho-CoA -> 2 H+ + AMP + Phosphopantetheine  (cytosol)
   Genes: EABAIN_01070

30. ATP:dIDP phosphotransferase, EC 2.7.4.6
   ATP + dIDP <-> ADP + dITP  (cytosol)
   Genes: EABAIN_11480

31. 2'-Deoxyinosine-5'-triphosphate pyrophosphohydrolase, EC 3.6.1.23, 3.6.1.9, 3.6.1.19
   H2O + dITP -> PPi + 2 H+ + dIMP  (cytosol)
   Genes: EABAIN_01070

32. Dinucleotide nucleotidohydrolase, EC 3.6.1.23, 3.6.1.9, 3.6.1.19
   H2O + Dinucleotide -> 2 Mononucleotide  (cytosol)
   Genes: EABAIN_01070

33. inosine triphosphate pyrophosphatase, EC 3.6.1.23, 3.6.1.9, 3.6.1.19
   H2O + 6-Thioinosine-5'-triphosphate -> PPi + H+ + 6-Thioinosine 5'-monophosphate  (cytosol)
   Genes: EABAIN_01070

34. Anaerobic Adenosine desoxribonucleotide-triphosphate reductase, EC 1.1.98.6
   H+ + ATP + Formate -> H2O + CO2 + dATP  (cytosol)
   Genes: EABAIN_01565

35. Anaerobic Guanine desoxribonucleotide-triphosphate reductase, EC 1.1.98.6
   H+ + Formate + GTP -> H2O + CO2 + dGTP  (cytosol)
   Genes: EABAIN_01565

Subsystem: pyrimidine deoxyribonucleotides de novo biosynthesis II